SRR9275266.asm1 (Gibbons-Lab/2021_microbiome_course_data): Citric Acid Cycle
Organism: an organism or community that the file does not name
15 reactions and 14 genes.
The model file names no subsystems; reactions are grouped by the subsystem or pathway that their identifiers have in BiGG, VMH, KEGG or MetaCyc, so a group may be only a fragment of its pathway.

reaction | equation | compartment | EC | gene rule | PMID
AKGDb: Oxoglutarate dehydrogenase (dihydrolipoamide S-succinyltransferase) | CoA + S Succinyldihydrolipoamide -> Dihydrolipoamide + Succinyl-CoA | cytosol | 2.3.1.61 | - | -
SUCOAS: Succinyl-CoA synthetase (ADP-forming) | ATP + CoA + Succinate <-> ADP + Phosphate + Succinyl-CoA | cytosol | 6.2.1.5 | k79_44_23 | -
FRD | FADH2 + Fumarate -> FAD + Succinate | cytosol | 1.3.5.1 | k79_44_42 | -
FRD2: Fumarate reductase | Fumarate + Menaquinol 8 -> Menaquinone 8 + Succinate | cytosol | - | k79_44_42 | -
FRD3: Fumarate reductase | 2-Demethylmenaquinol 8 + Fumarate -> 2-Demethylmenaquinone 8 + Succinate | cytosol | 1.3.99.1 | k79_44_42 | -
FUM: Fumarase | Fumarate + H2O <-> L-Malate | cytosol | 4.2.1.2 | k79_309_17 | -
MDH: Malate dehydrogenase | L-Malate + NAD+ <-> H+ + NADH + Oxaloacetate | cytosol | 1.1.1.299, 1.1.1.37 | k79_92_19 | -
CS: Citrate synthase | Acetyl-CoA + H2O + Oxaloacetate -> Citrate + CoA + H+ | cytosol | 2.3.3.1, 2.3.3.16, 2.3.3.3 | k79_36_17 | -
ACONT: Aconitate hydratase | Citrate <-> Isocitrate | cytosol | 4.2.1.3 | k79_36_15 or (k79_184_13 and k79_184_14) | -
ACONTb: Aconitase (half-reaction B, Isocitrate hydro-lyase) | Cis-Aconitate + H2O <-> Isocitrate | cytosol | 4.2.1.3 | k79_36_15 | -
ICDHyr: Isocitrate dehydrogenase (NADP) | Isocitrate + NADP+ <-> 2-Oxoglutarate + CO2 + NADPH | cytosol | 1.1.1.42 | k79_36_16 | -
AKGDH: 2-Oxogluterate dehydrogenase | 2-Oxoglutarate + CoA + NAD+ -> CO2 + NADH + Succinyl-CoA | cytosol | 1.2.1.52, 1.2.4.2, 1.8.1.4, 2.3.1.61 | k79_166_48 or k79_44_31 | -
KGD2: MNXR84838 | 2-Oxoglutarate + CoA + 2 Oxidized ferredoxin -> CO2 + 2 Reduced ferredoxin + H+ + Succinyl-CoA | cytosol | - | k79_117_49 and k79_117_50 | -
ACONTa: Aconitase (half-reaction A, Citrate hydro-lyase) | Citrate <-> Cis-Aconitate + H2O | cytosol | 4.2.1.3 | k79_36_15 | -
SUCD1: Succinate dehydrogenase | FADH2 + Fumarate -> FAD + Succinate | cytosol | 1.3.5.1 | k79_44_42 or k79_45_43 | -